AGORA2 Escherichia coli 2722950: Fluorobenzoate degradation
Organism: Escherichia coli 2722950
3 reactions and 1 gene.

reaction | equation | compartment | EC | gene rule | PMID
3-fluorocyclohexadiene-cis,cis-1,2-diol-1-carboxylate:NAD+oxidoreductase (decarboxylating) | 3-Fluorocyclohexadiene-cis,cis-1,2-diol-1-carboxylate + NAD+ => 3-Fluorocatechol + CO2 + NADH | cytosol | - | WP_000347651.1 | -
4-fluorocyclohexadiene-cis,cis-1,2-diol-1-carboxylate:NAD+oxidoreductase (decarboxylating) | 4-Fluorocyclohexadiene-cis,cis-1,2-diol-1-carboxylate + NAD+ <=> 4-Fluorocatechol + CO2 + NADH | cytosol | - | WP_000347651.1 | -
5-Fluorocyclohexadiene-cis,cis-1,2-diol-1-carboxylate:NAD+oxidoreductase (decarboxylating) | 5-Fluorocyclohexadiene-cis,cis-1,2-diol-1-carboxylate + NAD+ <=> 4-Fluorocatechol + CO2 + NADH | cytosol | - | WP_000347651.1 | -